# Ascorbate and aldarate metabolism - Propionibacterium freudenreichii subsp. freudenreichii DSM 20271
KEGG pathway pfre00053
Organism: Propionibacterium freudenreichii subsp. freudenreichii DSM 20271 (Prokaryotes > Bacteria > Actinomycetota > Propionibacterium)
The steps and any description are KEGG's general ones. This genome's genes are matched to them by orthology.
Class: Metabolism > Carbohydrate metabolism

[Reactions]
* UDP-glucose => UDP-glucuronate. UDP-glucose + H2O + 2 NAD+ <=> UDP-glucuronate + 2 NADH + 2 H+ (R00286, EC 1.1.1.22). Catalysed by UDPglucose 6-dehydrogenase: RM25_0234.
* L-Xylulose 5-phosphate => L-Ribulose 5-phosphate. L-Ribulose 5-phosphate <=> L-Xylulose 5-phosphate (R03244, EC 5.1.3.22). Catalysed by L-ribulose-5-phosphate 3-epimerase: RM25_0116.
* L-Ribulose 5-phosphate <=> D-Xylulose 5-phosphate (R05850, EC 5.1.3.4). Catalysed by L-ribulose-5-phosphate 4-epimerase: RM25_0743, RM25_0619.
* D-Glucuronolactone <=> D-Glucarate. D-Glucuronolactone + NAD+ + 2 H2O <=> D-Glucarate + NADH + H+ (R02957, EC 1.2.1.3). Catalysed by aldehyde dehydrogenase (NAD+): RM25_1838.
* 2,5-Dioxopentanoate <=> 2-Oxoglutarate. 2,5-Dioxopentanoate + NADP+ + H2O <=> 2-Oxoglutarate + NADPH + H+ (R00264, EC 1.2.1.3). Catalysed by aldehyde dehydrogenase (NAD+): RM25_1838.
